Gut microbiome atlas model msp_0340: Ascorbate and aldarate metabolism
Organism: [Clostridium] leptum (metagenomic species pangenome msp_0340)
3 reactions.
The model file names no subsystems; reactions are grouped by the subsystem or pathway that their identifiers have in BiGG, VMH, KEGG or MetaCyc, so a group may be only a fragment of its pathway.

- 5-Dehydro-4-deoxy-D-glucarate <-> Pyruvate + Tartronate semialdehyde in the cytosol. 5-Dehydro-4-deoxy-D-glucarate tartronate-semialdehyde-lyase (EC 4.1.2.20), no gene assigned.
- Pyruvate + Tartronate semialdehyde <-> 2-Dehydro-3-deoxy-D-glucarate in the cytosol. rxn02346 (EC 4.1.2.20), no gene assigned.
- H2O + L-Galactose 1-phosphate -> Phosphate + H+ + L-Galactose in the cytosol. rxn07489 (EC 3.1.3.-), no gene assigned.